Pathway: Cysteine and methionine metabolism - Methanobacterium sp. ACI-7
KEGG pathway meac00270
Organism: Methanobacterium sp. ACI-7 (Prokaryotes > Archaea > Methanobacteriota > Methanobacterium)
Derived from the reference map by orthology, which does not show that the pathway is active here.
Only part of this genome's gene assignments is listed here.
Class: Metabolism > Amino acid metabolism

Cysteine and methionine are sulfur-containing amino acids. Cysteine is synthesized from serine through different pathways in different organism groups. In bacteria and plants, cysteine is converted from serine (via acetylserine) by transfer of hydrogen sulfide. In animals, methionine-derived homocysteine is used as sulfur source and its condensation product with serine (cystathionine) is converted to cysteine. Cysteine is metabolized to pyruvate in multiple routes. Methionine is an essential amino acid, which animals cannot synthesize. In bacteria and plants, methionine is synthesized from aspartate. S-Adenosylmethionine (SAM), synthesized from methionine and ATP, is a methyl group donor in many important transfer reactions including DNA methylation for regulation of gene expression. SAM may also be used to regenerate methionine in the methionine salvage pathway.

Reactions:
S-Methyl-5-thio-D-ribose 1-phosphate <=> S-Methyl-5-thio-D-ribulose 1-phosphate (R04420, EC 5.3.1.23). Catalysed by methylthioribose-1-phosphate isomerase: mtnA (ACBM69_00435).
